Cardiolipin Biosynthesis CL(14:1(11Z)/15:1(9Z)/15:1(9Z)/24:0) (SMP0009055, PW009913)

Organism: Saccharomyces cerevisiae
Category: Metabolite Pathway / Metabolic

Description:
The biosynthesis of cardiolipin (CL) begins in the endoplasmic reticulum. Glycerone phosphate interacts with an NADPH resulting in the release of NADP and glycerol 3-phosphate. Glycerol 3-phosphate reacts with glycerol-3-phosphate O-acyltransferase resulting in the release of 1-acyl-sn-glycerol 3-phosphate (lysophosphatidic acid or LysoPA). The resulting compound reacts with an acyl-CoA via lysophosphatidate acyltransferase, resulting in the release of a phosphatidic acid (PA or 1,2-diacyl-sn-glycerol 3-phosphate). Phosphatidic acid is transported to the mitochondrial outer membrane. Once in, it gets transported into the mitochondrial inner membrane. The phosphatidic acid reacts with cytidine triphosphate through a phosphatidate cytidyltransferase resulting in the release of a CDP-diacylglycerol (CDP-DG). The resulting compound reacts with a glycerol 3-phosphate through a CDP-diacylglycerol-glycerol-3-phosphate 3-phosphatidyltransferase resulting in the release of cytidine monophosphate and phosphatidylglycerophosphate (PGP). PGP reacts with phosphatidylglycerophosphatase GEP4 resulting in the release of phosphatidylglycerol (PG). PG reacts with a CDP-DG through a cardiolipin synthase resulting in the release of CL and cytidine monophosphate. Cardiolipin remodelling begins with the removal of an acyl chain to form 1-monolysocardiolipin (1-MLCL) via the lipase Cld1p. This is followed by the enzyme Taz1p transferring an acyl chain from a phospholipid (e.g. phosphatidylcholine) to reform cardiolipin.

Steps:
1. Hydrogen Ion + Glycerone phosphate + NADPH => NADP + Glycerol 3-phosphate
2. (2E)-Hexadecenoyl-CoA + Glycerol 3-phosphate => Coenzyme A + 1-palmitoylglycerol 3-phosphate; catalyst: Glycerol-3-phosphate O-acyltransferase (GPT2, SCT1)
3. Palmityl-CoA + 1-palmitoylglycerol 3-phosphate => Coenzyme A + PA(14:1(11Z)/15:1(9Z)); catalyst: oleoyl-CoA: lysophosphatidate acyltransferase (LOA1, ALE1, TGL4, SLC1, TGL5)
4. Transport: PA(14:1(11Z)/15:1(9Z)) [Mitochondrial Outer Membrane] => PA(14:1(11Z)/15:1(9Z)) [Inner Membrane]; transporter: Ups1/Mdm35p heterodimer (UPS1, MDM35)
5. Transport: PA(14:1(11Z)/15:1(9Z)) [Endoplasmic Reticulum] => PA(14:1(11Z)/15:1(9Z)) [Mitochondrial Outer Membrane]; transporter: ERMES COMPLEX (MMM1, MDM12, MDM10, MDM34)
6. PA(14:1(11Z)/15:1(9Z)) + Cytidine triphosphate + Hydrogen Ion => CDP-DG(14:1(11Z)/15:1(9Z)) + Pyrophosphate; catalyst: Phosphatidate cytidylyltransferase (CDS1, TAM41); EC 2.7.7.41
7. CDP-DG(14:1(11Z)/15:1(9Z)) + Glycerol 3-phosphate => Cytidine monophosphate + PGP(16:0/16:0) + Hydrogen Ion; catalyst: CDP-diacylglycerol--glycerol-3-phosphate 3-phosphatidyltransferase (PGS1); EC 2.7.8.5
8. Water + PGP(16:0/16:0) => PG(16:0/16:0) + Phosphate; catalyst: Phosphatidylglycerophosphatase GEP4, mitochondrial (GEP4); EC 3.1.3.27
9. PG(16:0/16:0) + CDP-DG(15:1(9Z)/24:0) => Cytidine monophosphate + CL(14:1(11Z)/15:1(9Z)/15:1(9Z)/24:0) + Hydrogen Ion; catalyst: Cardiolipin synthase (CMP-forming) (CRD1); EC 2.7.8.41
10. CL(14:1(11Z)/15:1(9Z)/15:1(9Z)/24:0) => CL(14:1(11Z)/15:1(9Z)/15:1(9Z)/24:0) (the change is not specified)
11. CL(14:1(11Z)/15:1(9Z)/15:1(9Z)/24:0) => 1-MLCL(0:0/16:0/16:0/16:0); catalyst: lipase Cldp1 (CENPK1137D_3078)
12. 1-MLCL(0:0/16:0/16:0/16:0) => 2-MLCL(16:0/16:0/16:0/0:0)
13. 2-MLCL(16:0/16:0/16:0/0:0) => 2-MLCL(16:0/16:0/16:0/0:0) (the change is not specified)
14. 2-MLCL(16:0/16:0/16:0/0:0) => CL(14:1(11Z)/15:1(9Z)/15:1(9Z)/24:0); catalyst: transacylase Taz1p (CENPK1137D_1833)

Proteins:
Glycerol-3-phosphate O-acyltransferase 2 (GPT2, P36148); Glycerol-3-phosphate O-acyltransferase 1 (SCT1, P32784); acyl-CoA:lyso-phospholipid acyltransferase (ALE1, Q08548); Probable 1-acyl-sn-glycerol-3-phosphate acyltransferase (SLC1, P33333); Lipase 4 (TGL4, P36165); Lysophosphatidic acid:oleoyl-CoA acyltransferase 1 (LOA1, Q06508); Lipase 5 (TGL5, Q12043); CDP-diacylglycerol--glycerol-3-phosphate 3-phosphatidyltransferase (PGS1, P25578); Phosphatidate cytidylyltransferase, mitochondrial (TAM41, P53230); Phosphatidylglycerophosphatase GEP4, mitochondrial (GEP4, P38812); Protein UPS1, mitochondrial (UPS1, Q05776); Mitochondrial distribution and morphology protein 34 (MDM34, P53083); Phosphatidate cytidylyltransferase (CDS1, P38221); Mitochondrial distribution and morphology protein 35 (MDM35, O60200); Maintenance of mitochondrial morphology protein 1 (MMM1, P41800); Mitochondrial distribution and morphology protein 10 (MDM10, P18409); Mitochondrial distribution and morphology protein 12 (MDM12, Q92328); Cardiolipin synthase (CMP-forming) (CRD1, Q07560); lipase Cldp1 (CENPK1137D_3078, N1P9W4); transacylase Taz1p (CENPK1137D_1833, N1NWI7)

Metabolites:
(2E)-Hexadecenoyl-CoA; 1-MLCL(0:0/16:0/16:0/16:0); 1-palmitoylglycerol 3-phosphate; 2-MLCL(16:0/16:0/16:0/0:0); CDP-DG(14:1(11Z)/15:1(9Z)); CDP-DG(15:1(9Z)/24:0); CL(14:1(11Z)/15:1(9Z)/15:1(9Z)/24:0); Coenzyme A; Cytidine monophosphate; Cytidine triphosphate; Glycerol 3-phosphate; Glycerone phosphate; Hydrogen Ion; NADP; NADPH; PA(14:1(11Z)/15:1(9Z)); PG(16:0/16:0); PGP(16:0/16:0); Palmityl-CoA; Phosphate; Pyrophosphate; Water

References:
PMID 8196651, PMID 7961476, PMID 15210723, PMID 7476212, PMID 8789261, PMID 9169874, PMID 11544256, PMID 8196765, PMID 24374639, PMID 7608137, PMID 1332308, PMID 8972579, PMID 8203164